One subsystem of Lactobacillus composti DSM 18527 = JCM 14202 (Tjmoutinho/Lactobacillus), a genome-scale metabolic model of Agrilactobacillus composti DSM 18527 = JCM 14202: 4 reactions and 7 genes.
The model file names no subsystems; reactions are grouped by the subsystem or pathway that their identifiers have in BiGG, VMH, KEGG or MetaCyc, so a group may be only a fragment of its pathway.

- D-arabino-6-Phospho-hex-3-ulose ⇌ D-fructose-6-phosphate in the cytosol. D-arabino-hex-3-ulose-6-phosphate isomerase (EC 5.3.1.27), encoded by 1423734_._3_._peg_._3081 or 1423734_._3_._peg_._2069.
- ATP + D-fructose-6-phosphate ⇌ ADP + H+ + D-fructose-1,6-bisphosphate in the cytosol. ATP:D-fructose-6-phosphate 1-phosphotransferase (EC 2.7.1.11), encoded by 1423734_._3_._peg_._2476 or 1423734_._3_._peg_._2426.
- H2O + D-fructose-1,6-bisphosphate → Phosphate + D-fructose-6-phosphate in the cytosol. D-Fructose-1,6-bisphosphate 1-phosphohydrolase (EC 3.1.3.11), encoded by 1423734_._3_._peg_._2948 or 1423734_._3_._peg_._2986.
- D-fructose-1,6-bisphosphate ⇌ Glycerone-phosphate + Glyceraldehyde3-phosphate in the cytosol. D-fructose-1,6-bisphosphate D-glyceraldehyde-3-phosphate-lyase (glycerone-phosphate-forming) (EC 4.1.2.13), encoded by 1423734_._3_._peg_._148.

Subsystem: Methane metabolism